One subsystem of iCTH736 (maranasgroup/iCTH669), a genome-scale metabolic model of an organism or community that the file does not name: 1 reaction.
The model file names no subsystems; reactions are grouped by the subsystem or pathway that their identifiers have in BiGG, VMH, KEGG or MetaCyc, so a group may be only a fragment of its pathway.

Boundary reactions, cytosol, leaves the system: Alanyl-glycerol teichoic acid.

Subsystem: Exchange Flux